# Cardiolipin Biosynthesis CL(14:1(9Z)/16:1(9Z)/22:0/22:1(13Z)) (SMP0097376, PW098399)

Organism: Drosophila melanogaster
Category: Metabolic

## Description
Cardiolipin (CL) is an important component of the inner mitochondrial membrane where it constitutes about 20% of the total lipid composition. It is essential for the optimal function of numerous enzymes that are involved in mitochondrial energy metabolism (Wikipedia). Cardiolipin biosynthesis occurs mainly in the mitochondria, but there also exists an alternative synthesis route for CDP-diacylglycerol that takes place in the endoplasmic reticulum. This second route may supplement this pathway. All membrane-localized enzymes are coloured dark green in the image. First, dihydroxyacetone phosphate (or glycerone phosphate) from glycolysis is used by the cytosolic enzyme glycerol-3-phosphate dehydrogenase [NAD(+)] to synthesize sn-glycerol 3-phosphate. Second, the mitochondrial outer membrane enzyme glycerol-3-phosphate acyltransferase esterifies an acyl-group to the sn-1 position of sn-glycerol 3-phosphate to form 1-acyl-sn-glycerol 3-phosphate (lysophosphatidic acid or LPA). Third, the enzyme 1-acyl-sn-glycerol-3-phosphate acyltransferase converts LPA into phosphatidic acid (PA or 1,2-diacyl-sn-glycerol 3-phosphate) by esterifying an acyl-group to the sn-2 position of the glycerol backbone. PA is then transferred to the inner mitochondrial membrane to continue cardiolipin synthesis. Fourth, magnesium-dependent phosphatidate cytidylyltransferase catalyzes the conversion of PA into CDP-diacylglycerol. Fifth, CDP-diacylglycerol--glycerol-3-phosphate 3-phosphatidyltransferase synthesizes phosphatidylglycerophosphate (PGP). Sixth, phosphatidylglycerophosphatase and protein-tyrosine phosphatase dephosphorylates PGP to form phosphatidylglycerol (PG). Last, cardiolipin synthase catalyzes the synthesis of cardiolipin by transferring a phosphatidyl group from a second CDP-diacylglycerol to PG. It requires a divalent metal cation cofactor.

## Reactions
1. NADH + Dihydroxyacetone phosphate + Hydrogen Ion => NAD + Glycerol 3-phosphate; catalysed by Glycerol-3-phosphate dehydrogenase [NAD(+)], cytoplasmic (Gpdh)
2. Myristoleoyl-CoA + Glycerol 3-phosphate => Coenzyme A + LPA(14:1(9Z)/0:0); catalysed by BcDNA.GH07066 (mino)
3. LPA(14:1(9Z)/0:0) + Palmitoleyl-CoA => Coenzyme A + PA(14:1(9Z)/16:1(9Z)); catalysed by 1-acyl-sn-glycerol-3-phosphate acyltransferase (Agpat1)
4. Transport: PA(14:1(9Z)/16:1(9Z)) [Mitochondrial Outer Membrane] => PA(14:1(9Z)/16:1(9Z)) [Mitochondrial Inner Membrane]
5. PA(14:1(9Z)/16:1(9Z)) + Cytidine triphosphate => CDP-DG(14:1(9Z)/16:1(9Z)) + Pyrophosphate; catalysed by Phosphatidate cytidylyltransferase (CdsA-RA); EC 2.7.7.41
6. CDP-DG(14:1(9Z)/16:1(9Z)) + Glycerol 3-phosphate => PGP(14:1(9Z)/16:1(9Z)) + Cytidine monophosphate; catalysed by CDP-diacylglycerol--glycerol-3-phosphate 3-phosphatidyltransferase (PL D); EC 2.7.8.5
7. PGP(14:1(9Z)/16:1(9Z)) + Water => PG(14:1(9Z)/16:1(9Z)) + Phosphate; catalysed by Phosphatidylglycerophosphatase and protein-tyrosine phosphatase 1 (PTPMT1)
8. PG(14:1(9Z)/16:1(9Z)) + CDP-DG(22:0/22:1(13Z)) => Cytidine monophosphate + CL(14:1(9Z)/16:1(9Z)/22:0/22:1(13Z)); catalysed by Probable cardiolipin synthase (CMP-forming) (CLS)

## Linked pathways
Glycolysis via Dihydroxyacetone phosphate

## Proteins
Phosphatidate cytidylyltransferase (CdsA-RA, B6IDT4); BcDNA.GH07066 (mino, Q9Y137); 1-acyl-sn-glycerol-3-phosphate acyltransferase (Agpat1, Q9VYJ4); Glycerol-3-phosphate dehydrogenase [NAD(+)], cytoplasmic (Gpdh, Q9VML0); CDP-diacylglycerol--glycerol-3-phosphate 3-phosphatidyltransferase (PL D, Q9VE36); Phosphatidylglycerophosphatase and protein-tyrosine phosphatase 1 (PTPMT1, Q9VCI6); Probable cardiolipin synthase (CMP-forming) (CLS, Q9VBN4)

## Metabolites
CDP-DG(14:1(9Z)/16:1(9Z)); CDP-DG(22:0/22:1(13Z)); CL(14:1(9Z)/16:1(9Z)/22:0/22:1(13Z)); Coenzyme A; Cytidine monophosphate; Cytidine triphosphate; Dihydroxyacetone phosphate; Glycerol 3-phosphate; Hydrogen Ion; LPA(14:1(9Z)/0:0); Myristoleoyl-CoA; NAD; NADH; PA(14:1(9Z)/16:1(9Z)); PG(14:1(9Z)/16:1(9Z)); PGP(14:1(9Z)/16:1(9Z)); Palmitoleyl-CoA; Phosphate; Pyrophosphate; Water